Cardiolipin Biosynthesis CL(i-13:0/a-13:0/i-18:0/i-18:0) (SMP0055491, PW056408)

Organism: Homo sapiens
Category: Disease

Reactions
1. NADH + Dihydroxyacetone phosphate + Hydrogen Ion => NAD + Glycerol 3-phosphate; enzyme: Glycerol-3-phosphate dehydrogenase [NAD(+)], cytoplasmic (GPD1)
2. Isotridecanoyl-CoA + Glycerol 3-phosphate => Coenzyme A + LPA(i-13:0/0:0); enzyme: Glycerol-3-phosphate acyltransferase 1, mitochondrial (GPAM)
3. Anteisotridecanoyl-CoA + LPA(i-13:0/0:0) => Coenzyme A + PA(i-13:0/a-13:0); enzyme: 1-acyl-sn-glycerol-3-phosphate acyltransferase epsilon (AGPAT5)
4. Cytidine triphosphate + PA(i-13:0/a-13:0) => CDP-DG(i-13:0/a-13:0) + Pyrophosphate; enzyme: Phosphatidate cytidylyltransferase 2 (CDS2); EC 2.7.7.41
5. CDP-DG(i-13:0/a-13:0) + Glycerol 3-phosphate => Cytidine monophosphate + PGP(i-13:0/a-13:0); enzyme: CDP-diacylglycerol--glycerol-3-phosphate 3-phosphatidyltransferase, mitochondrial (PGS1); EC 2.7.8.5
6. PGP(i-13:0/a-13:0) + Water => PG(i-13:0/a-13:0) + Phosphate; enzyme: Phosphatidylglycerophosphatase and protein-tyrosine phosphatase 1 (PTPMT1)
7. PG(i-13:0/a-13:0) + CDP-DG(i-18:0/i-18:0) => Cytidine monophosphate + CL(i-13:0/a-13:0/i-18:0/i-18:0); enzyme: Cardiolipin synthase (CRLS1)

Linked pathways
Glycolysis via Dihydroxyacetone phosphate

Proteins
Phosphatidate cytidylyltransferase 2 (CDS2, O95674); Cardiolipin synthase (CRLS1, Q9UJA2); CDP-diacylglycerol--glycerol-3-phosphate 3-phosphatidyltransferase, mitochondrial (PGS1, Q32NB8); Glycerol-3-phosphate acyltransferase 1, mitochondrial (GPAM, Q9HCL2); Glycerol-3-phosphate dehydrogenase [NAD(+)], cytoplasmic (GPD1, P21695); Phosphatidylglycerophosphatase and protein-tyrosine phosphatase 1 (PTPMT1, Q8WUK0); 1-acyl-sn-glycerol-3-phosphate acyltransferase epsilon (AGPAT5, Q9NUQ2)

Metabolites
Anteisotridecanoyl-CoA; CDP-DG(i-13:0/a-13:0); CDP-DG(i-18:0/i-18:0); CL(i-13:0/a-13:0/i-18:0/i-18:0); Coenzyme A; Cytidine monophosphate; Cytidine triphosphate; Dihydroxyacetone phosphate; Glycerol 3-phosphate; Hydrogen Ion; Isotridecanoyl-CoA; LPA(i-13:0/0:0); NAD; NADH; PA(i-13:0/a-13:0); PG(i-13:0/a-13:0); PGP(i-13:0/a-13:0); Phosphate; Pyrophosphate; Water

Description
Cardiolipin (CL) is an important component of the inner mitochondrial membrane where it constitutes about 20% of the total lipid composition. It is essential for the optimal function of numerous enzymes that are involved in mitochondrial energy metabolism. (Wikipedia) Cardiolipin biosynthesis occurs mainly in the mitochondria, but there also exists an alternative synthesis route for CDP-diacylglycerol that takes place in the endoplasmic reticulum. This second route may supplement this pathway. All membrane-localized enzymes are coloured dark green in the image. First, dihydroxyacetone phosphate (or glycerone phosphate) from glycolysis is used by the cytosolic enzyme glycerol-3-phosphate dehydrogenase [NAD(+)] to synthesize sn-glycerol 3-phosphate. Second, the mitochondrial outer membrane enzyme glycerol-3-phosphate acyltransferase esterifies an acyl-group to the sn-1 position of sn-glycerol 3-phosphate to form 1-acyl-sn-glycerol 3-phosphate (lysophosphatidic acid or LPA). Third, the enzyme 1-acyl-sn-glycerol-3-phosphate acyltransferase converts LPA into phosphatidic acid (PA or 1,2-diacyl-sn-glycerol 3-phosphate) by esterifying an acyl-group to the sn-2 position of the glycerol backbone. PA is then transferred to the inner mitochondrial membrane to continue cardiolipin synthesis. Fourth, magnesium-dependent phosphatidate cytidylyltransferase catalyzes the conversion of PA into CDP-diacylglycerol. Fifth, CDP-diacylglycerol--glycerol-3-phosphate 3-phosphatidyltransferase synthesizes phosphatidylglycerophosphate (PGP). Sixth, phosphatidylglycerophosphatase and protein-tyrosine phosphatase dephosphorylates PGP to form phosphatidylglycerol (PG). Last, cardiolipin synthase catalyzes the synthesis of cardiolipin by transferring a phosphatidyl group from a second CDP-diacylglycerol to PG. It requires a divalent metal cation cofactor. Newly synthesized cardiolipins undergo remodeling, a process carried out by the enzyme tafazzin. A mutated tafazzin gene disrupts this post-synthetic remodeling and causes Barth syndrome (BTHS), an X-linked human disease (PMID: 16973164). BTHS patients seem to lack acyl specificity and consequently, many potential cardiolipin species can exist (PMID: 16226238).

References
PMID 16678169, PMID 21173190, PMID 22409430, PMID 18238778, PMID 16460752, PMID 24549054, PMID 7772607, PMID 14702039, PMID 17974005